Retinol metabolism in Streptococcus cristatus ATCC 51100
Subsystem of 889201.20 (emmamglass/ProbioticsAndWomensHealth), a genome-scale metabolic model of Streptococcus cristatus ATCC 51100. It holds 3 reactions and 3 genes.
The model file names no subsystems; reactions are grouped by the subsystem or pathway that their identifiers have in BiGG, VMH, KEGG or MetaCyc, so a group may be only a fragment of its pathway.
Gene identifiers with a prefix, such as psyt:DSAG12_00161, appear to be sequence matches in KEGG and can belong to other species.

- 9-cis-Retinol + NADP ⇌ 9-cis-Retinal + NADPH + H+ in the cytosol. rxn11894 (EC 1.1.1.-), encoded by psyt:DSAG12_00161.
- Retinol + NADP ⇌ Retinal + NADPH + H+ in the cytosol. Retinol: Nadp+ Oxidoreductase (EC 1.1.1.-, 1.1.1.300), encoded by psyt:DSAG12_00161.
- NAD + Retinol ⇌ NADH + H+ + Retinal in the cytosol. Retinol Dehydrogenase (EC 1.1.1.1, 1.1.1.105), encoded by sgo:SGO_1774 or paru:CYR75_05220.